Reactions with no subsystem in Chlorobaculum tepidum TLS (part 2 of 2)
Subsystem of KBase model GCF_000006985.1, a genome-scale metabolic model of Chlorobaculum tepidum TLS. It holds 193 reactions and 156 genes.

87. 15-methyl-trans-hexa-dec-2-enoyl-ACP:NAD+ oxidoreductase (A-specific) (rxn05444_c0), EC 1.3.1.0
   NADH + H+ + 15-methyl-trans-hexa-dec-2-enoyl-ACP -> NAD + 15-methyl-hexa-decanoyl-ACP  (cytosol)
   Genes: CT0350

88. 4-methyl-3-oxo-pentanoyl-ACP:NADP+ oxidoreductase (rxn05410_c0), EC 1.1.1.0
   NADPH + H+ + 4-methyl-3-oxo-pentanoyl-ACP <-> NADP + 4-methyl-3-hydroxy-pentanoyl-ACP  (cytosol)
   Genes: CT2116 and CT2085

89. 4-methyl-3-oxo-hexanoyl-ACP:NADP+ oxidoreductase (rxn05360_c0), EC 1.1.1.0
   NADPH + H+ + 4-methyl-3-oxo-hexanoyl-ACP <-> NADP + 4-methyl-3-hydroxy-hexanoyl-ACP  (cytosol)
   Genes: CT2116 and CT2085

90. 4-methyl-3-hydroxy-hexanoyl-ACP hydro-lyase (rxn05361_c0), EC 4.2.1.0
   4-methyl-3-hydroxy-hexanoyl-ACP -> H2O + 4-methyl-trans-hex-2-enoyl-ACP  (cytosol)

91. 4-methyl-trans-hex-2-enoyl-ACP:NAD+ oxidoreductase (A-specific) (rxn05433_c0), EC 1.3.1.0
   NADH + H+ + 4-methyl-trans-hex-2-enoyl-ACP -> NAD + 4-methyl-hexanoyl-ACP  (cytosol)
   Genes: CT0350

92. 4-methyl-hexanoyl-ACP:malonyl-[acyl-carrier-protein] C-acyltransferase (decarboxylating) (rxn05363_c0), EC 2.3.1.0
   Malonyl-acyl-carrierprotein- + 4-methyl-hexanoyl-ACP -> CO2 + ACP + 6-methyl-3-oxo-octanoyl-ACP  (cytosol)
   Genes: CT2114 and CT0874 and CT2118

93. 6-methyl-3-oxo-octanoyl-ACP:NADP+ oxidoreductase (rxn05364_c0), EC 1.1.1.0
   NADPH + H+ + 6-methyl-3-oxo-octanoyl-ACP <-> NADP + 6-methyl-3-hydroxy-octanoyl-ACP  (cytosol)
   Genes: CT2116 and CT2085

94. 6-methyl-3-hydroxy-octanoyl-ACP hydro-lyase (rxn05365_c0), EC 4.2.1.0
   6-methyl-3-hydroxy-octanoyl-ACP -> H2O + 6-methyl-trans-oct-2-enoyl-ACP  (cytosol)

95. 6-methyl-trans-oct-2-enoyl-ACP:NAD+ oxidoreductase (A-specific) (rxn05434_c0), EC 1.3.1.0
   NADH + H+ + 6-methyl-trans-oct-2-enoyl-ACP -> NAD + 6-methyl-octanoyl-ACP  (cytosol)
   Genes: CT0350

96. 6-methyl-octanoyl-ACP:malonyl-[acyl-carrier-protein] C-acyltransferase (decarboxylating) (rxn05367_c0), EC 2.3.1.0
   Malonyl-acyl-carrierprotein- + 6-methyl-octanoyl-ACP -> CO2 + ACP + 8-methyl-3-oxo-decanoyl-ACP  (cytosol)
   Genes: CT2114 and CT0874 and CT2118

97. 8-methyl-3-oxo-decanoyl-ACP:NADP+ oxidoreductase (rxn05368_c0), EC 1.1.1.0
   NADPH + H+ + 8-methyl-3-oxo-decanoyl-ACP <-> NADP + 8-methyl-3-hydroxy-decanoyl-ACP  (cytosol)
   Genes: CT2116 and CT2085

98. 8-methyl-3-hydroxy-decanoyl-ACP hydro-lyase (rxn05369_c0), EC 4.2.1.0
   8-methyl-3-hydroxy-decanoyl-ACP -> H2O + 8-methyl-trans-dec-2-enoyl-ACP  (cytosol)

99. 8-methyl-trans-dec-2-enoyl-ACP:NAD+ oxidoreductase (A-specific) (rxn05435_c0), EC 1.3.1.0
   NADH + H+ + 8-methyl-trans-dec-2-enoyl-ACP -> NAD + 8-methyl-decanoyl-ACP  (cytosol)
   Genes: CT0350

100. 8-methyl-decanoyl-ACP:malonyl-[acyl-carrier-protein] C-acyltransferase (decarboxylating) (rxn05371_c0), EC 2.3.1.0
   Malonyl-acyl-carrierprotein- + 8-methyl-decanoyl-ACP -> CO2 + ACP + 10-methyl-3-oxo-dodecanoyl-ACP  (cytosol)
   Genes: CT2114 and CT0874 and CT2118

101. 10-methyl-3-oxo-dodecanoyl-ACP:NADP+ oxidoreductase (rxn05372_c0), EC 1.1.1.0
   NADPH + H+ + 10-methyl-3-oxo-dodecanoyl-ACP <-> NADP + 10-methyl-3-hydroxy-dodecanoyl-ACP  (cytosol)
   Genes: CT2116 and CT2085

102. 10-methyl-3-hydroxy-dodecanoyl-ACP hydro-lyase (rxn05373_c0), EC 4.2.1.0
   10-methyl-3-hydroxy-dodecanoyl-ACP -> H2O + 10-methyl-trans-dodec-2-enoyl-ACP  (cytosol)

103. 10-methyl-trans-dodec-2-enoyl-ACP:NAD+ oxidoreductase (A-specific) (rxn05436_c0), EC 1.3.1.0
   NADH + H+ + 10-methyl-trans-dodec-2-enoyl-ACP -> NAD + 10-methyl-dodecanoyl-ACP  (cytosol)
   Genes: CT0350

104. 10-methyl-dodecanoyl-ACP:malonyl-[acyl-carrier-protein] C-acyltransferase (decarboxylating) (rxn05375_c0), EC 2.3.1.0
   Malonyl-acyl-carrierprotein- + 10-methyl-dodecanoyl-ACP -> CO2 + ACP + 12-methyl-3-oxo-tetra-decanoyl-ACP  (cytosol)
   Genes: CT2114 and CT0874 and CT2118

105. 12-methyl-3-oxo-tetra-decanoyl-ACP:NADP+ oxidoreductase (rxn05376_c0), EC 1.1.1.0
   NADPH + H+ + 12-methyl-3-oxo-tetra-decanoyl-ACP <-> NADP + 12-methyl-3-hydroxy-tetra-decanoyl-ACP  (cytosol)
   Genes: CT2116 and CT2085

106. 12-methyl-3-hydroxy-tetra-decanoyl-ACP hydro-lyase (rxn05377_c0), EC 4.2.1.0
   12-methyl-3-hydroxy-tetra-decanoyl-ACP -> H2O + 12-methyl-trans-tetra-dec-2-enoyl-ACP  (cytosol)

107. 12-methyl-trans-tetra-dec-2-enoyl-ACP:NAD+ oxidoreductase (A-specific) (rxn05437_c0), EC 1.3.1.0
   NADH + H+ + 12-methyl-trans-tetra-dec-2-enoyl-ACP -> NAD + 12-methyl-tetra-decanoyl-ACP  (cytosol)
   Genes: CT0350

108. 12-methyl-tetra-decanoyl-ACP:malonyl-[acyl-carrier-protein] C-acyltransferase (decarboxylating) (rxn05379_c0), EC 2.3.1.0
   Malonyl-acyl-carrierprotein- + 12-methyl-tetra-decanoyl-ACP -> CO2 + ACP + 14-methyl-3-oxo-hexa-decanoyl-ACP  (cytosol)
   Genes: CT2114 and CT0874 and CT2118

109. 14-methyl-3-oxo-hexa-decanoyl-ACP:NADP+ oxidoreductase (rxn05380_c0), EC 1.1.1.0
   NADPH + H+ + 14-methyl-3-oxo-hexa-decanoyl-ACP <-> NADP + 14-methyl-3-hydroxy-hexa-decanoyl-ACP  (cytosol)
   Genes: CT2116 and CT2085

110. 14-methyl-3-hydroxy-hexa-decanoyl-ACP hydro-lyase (rxn05381_c0), EC 4.2.1.0
   14-methyl-3-hydroxy-hexa-decanoyl-ACP -> H2O + 14-methyl-trans-hexa-dec-2-enoyl-ACP  (cytosol)

111. 14-methyl-trans-hexa-dec-2-enoyl-ACP:NAD+ oxidoreductase (A-specific) (rxn05438_c0), EC 1.3.1.0
   NADH + H+ + 14-methyl-trans-hexa-dec-2-enoyl-ACP -> NAD + 14-methyl-hexa-decanoyl-ACP  (cytosol)
   Genes: CT0350

112. citrate hydroxymutase (rxn00973_c0), EC 4.2.1.3
   Citrate <-> Isocitrate  (cytosol)
   Genes: CT0543
   KEGG R01324

113. DNA replication (rxn13783_c0)
   -> DNA replication  (cytosol)
   Genes: CT1233 and CT0141 and CT0001 and CT0457 and CT0055 and CT1324 and CT2263 and CT1707 and CT2134 and CT1947 and CT1187 and CT1588 and CT0840 and CT0136 and CT0478 and CT0002 and CT0343 and CT1948 and CT1606

114. aminopeptidase (rxn12637_c0), EC 3.4.13.18
   H2O + gly-asp-L <-> Glycine + L-Aspartate  (cytosol)
   Genes: CT2168 or CT1180 or CT1608 or CT1058

115. Gly-Phe aminopeptidase (rxn12846_c0), EC 3.4.11.2
   H2O + Gly-Phe <-> Glycine + L-Phenylalanine  (cytosol)
   Genes: CT2168 or CT1180 or CT1608 or CT1058

116. aminopeptidase (rxn12641_c0), EC 3.4.13.18
   H2O + L-alanylglycine <-> Glycine + L-Alanine  (cytosol)
   Genes: CT2168 or CT1180 or CT1608 or CT1058

117. Gly-Try aminopeptidase (rxn12847_c0), EC 3.4.11.2
   H2O + Gly-Tyr <-> Glycine + L-Tyrosine  (cytosol)
   Genes: CT2168 or CT1180 or CT1608 or CT1058

118. aminopeptidase (rxn12646_c0), EC 3.4.13.18
   H2O + Gly-Gln <-> Glycine + L-Glutamine  (cytosol)
   Genes: CT2168 or CT1180 or CT1608 or CT1058

119. Gly-Cys aminopeptidase (rxn12844_c0), EC 3.4.11.2
   H2O + Gly-Cys <-> Glycine + L-Cysteine  (cytosol)
   Genes: CT2168 or CT1180 or CT1608 or CT1058

120. methionyl aminopeptidase (rxn12634_c0)
   H2O + gly-glu-L <-> L-Glutamate + Glycine  (cytosol)
   Genes: CT2168 or CT1180 or CT1608 or CT1058

121. 10-Formyltetrahydrofolate:L-glutamate ligase (ADP-forming) (rxn01210_c0), EC 6.3.2.12, 6.3.2.17
   ATP + L-Glutamate + 10-Formyltetrahydrofolate -> ADP + Phosphate + H+ + 10-Formyl-THF-L-glutamate  (cytosol)
   Genes: CT0263
   KEGG R01654

122. methionyl aminopeptidase (rxn12640_c0)
   H2O + ala-L-glu-L <-> L-Glutamate + L-Alanine  (cytosol)
   Genes: CT2168 or CT1180 or CT1608 or CT1058

123. 4-Hydroxy-L-glutamate:2-oxoglutarate aminotransferase (rxn02339_c0), EC 2.6.1.23
   2-Oxoglutarate + 4-Hydroxy-L-glutamate <-> L-Glutamate + 4-Hydroxy-2-oxoglutarate  (cytosol)
   Genes: CT0966 and CT1381 and CT1242
   KEGG R03266

124. methionyl aminopeptidase (rxn12644_c0)
   H2O + ala-L-Thr-L <-> L-Alanine + L-Threonine  (cytosol)
   Genes: CT2168 or CT1180 or CT1608 or CT1058

125. aminopeptidase (rxn12639_c0), EC 3.4.13.18
   H2O + Ala-Gln <-> L-Alanine + L-Glutamine  (cytosol)
   Genes: CT2168 or CT1180 or CT1608 or CT1058

126. aminopeptidase (rxn12633_c0), EC 3.4.13.18
   H2O + ala-L-asp-L <-> L-Alanine + L-Aspartate  (cytosol)
   Genes: CT2168 or CT1180 or CT1608 or CT1058

127. aminopeptidase (rxn12642_c0), EC 3.4.13.18
   H2O + Ala-His <-> L-Alanine + L-Histidine  (cytosol)
   Genes: CT2168 or CT1180 or CT1608 or CT1058

128. methionyl aminopeptidase (rxn12636_c0)
   H2O + H+ + met-L-ala-L <-> L-Alanine + L-Methionine  (cytosol)
   Genes: CT2168 or CT1180 or CT1608 or CT1058

129. aminopeptidase (rxn12635_c0), EC 3.4.13.18
   H2O + Gly-Met <-> Glycine + L-Methionine  (cytosol)
   Genes: CT2168 or CT1180 or CT1608 or CT1058

130. Gly-Leu aminopeptidase (rxn12845_c0), EC 3.4.11.2
   H2O + Gly-Leu <-> Glycine + L-Leucine  (cytosol)
   Genes: CT2168 or CT1180 or CT1608 or CT1058

131. methionyl aminopeptidase (rxn12645_c0)
   H2O + gly-asn-L <-> Glycine + L-Asparagine  (cytosol)
   Genes: CT2168 or CT1180 or CT1608 or CT1058

132. rxn11940 (rxn11940_c0)
   H2O + NAD + Mg-Protoporphyrin IX 13-monomethyl ester <-> NADH + H+ + 13(1)-Hydroxy-Mg-protoporphyrin IX 13-monomethyl ester  (cytosol)
   Genes: CT1959

133. rxn11941 (rxn11941_c0)
   NAD + 13(1)-Hydroxy-Mg-protoporphyrin IX 13-monomethyl ester <-> NADH + H+ + 13(1)-Oxo-Mg-protoporphyrin IX 13-monomethyl ester  (cytosol)
   Genes: CT1959

134. rxn11942 (rxn11942_c0)
   NAD + 13(1)-Oxo-Mg-protoporphyrin IX 13-monomethyl ester <-> NADH + 2 H+ + Divinylprotochlorophyllide  (cytosol)
   Genes: CT1959

135. NAD kinase (dTTP) (rxn10060_c0), EC 2.7.1.23
   NAD + TTP <-> NADP + H+ + dTDP  (cytosol)
   Genes: CT0085

136. methionyl aminopeptidase (rxn12638_c0)
   H2O + gly-pro-L -> Glycine + L-Proline  (cytosol)
   Genes: CT2168 or CT1180 or CT1608 or CT1058

137. FACOAL150(anteiso) (rxn05248_c0), EC 6.2.1.3
   ATP + CoA + fa4 -> PPi + AMP + fa4coa  (cytosol)
   Genes: CT1156 and CT0046

138. pyruvate ferredoxin oxidoreductase (rxn05938_c0), EC 1.2.7.1
   CO2 + Acetyl-CoA + H+ + Reducedferredoxin <-> CoA + Pyruvate + Oxidizedferredoxin  (cytosol)
   Genes: CT1628

139. 2-Acetolactate pyruvate-lyase (carboxylating) (rxn02185_c0), EC 2.2.1.6
   TPP + ALCTT <-> Pyruvate + 2-Hydroxyethyl-ThPP  (cytosol)
   Genes: CT0618 and CT0617
   KEGG R03050

140. (S)-2-Aceto-2-hydroxybutanoate pyruvate-lyase (carboxylating) (rxn03194_c0), EC 2.2.1.6
   2-Oxobutyrate + 2-Hydroxyethyl-ThPP <-> TPP + 2-Aceto-2-hydroxybutanoate  (cytosol)
   Genes: CT0618 and CT0617
   KEGG R04673

141. NCAIR synthetase and NCAIR mutase (rxn05229_c0)
   ATP + H2CO3 + AIR -> ADP + Phosphate + H+ + 5'-Phosphoribosyl-4-carboxy-5-aminoimidazole  (cytosol)
   Genes: CT0371

142. 14-methyl-trans-pentadec-2-enoyl-ACP:NAD+ oxidoreductase (A-specific) (rxn05450_c0), EC 1.3.1.0
   NADH + H+ + 14-methyl-trans-pentadec-2-enoyl-ACP -> NAD + 14-methyl-pentadecanoyl-ACP  (cytosol)
   Genes: CT0350

143. 4-amino-5-hydroxymethyl-2-methylpyrimidine synthetase (rxn09997_c0)
   H2O + AIR <-> 0.5 O2 + Phosphate + H+ + Glycolaldehyde + Toxopyrimidine  (cytosol)
   Genes: CT1442

144. Acetyl-CoA:carbon-dioxide ligase (ADP-forming) (rxn06673_c0), EC 6.4.1.2
   Acetyl-CoA + Carboxybiotin-carboxyl-carrier protein -> Malonyl-CoA + Holo-[carboxylase]  (cytosol)
   Genes: CT0927 and CT0161 and CT1555 and CT0800
   KEGG R04386

145. 10-methyl-trans-undec-2-enoyl-ACP:NAD+ oxidoreductase (A-specific) (rxn05448_c0), EC 1.3.1.0
   NADH + H+ + 10-methyl-trans-undec-2-enoyl-ACP -> NAD + 10-methyl-undecanoyl-ACP  (cytosol)
   Genes: CT0350

146. 10-methyl-undecanoyl-ACP:malonyl-[acyl-carrier-protein] C-acyltransferase (decarboxylating) (rxn05425_c0), EC 2.3.1.0
   Malonyl-acyl-carrierprotein- + 10-methyl-undecanoyl-ACP -> CO2 + ACP + 12-methyl-3-oxo-tridecanoyl-ACP  (cytosol)
   Genes: CT2114 and CT0874 and CT2118

147. 12-methyl-3-oxo-tridecanoyl-ACP:NADP+ oxidoreductase (rxn05426_c0), EC 1.1.1.0
   NADPH + H+ + 12-methyl-3-oxo-tridecanoyl-ACP <-> NADP + 12-methyl-3-hydroxy-tridecanoyl-ACP  (cytosol)
   Genes: CT2116 and CT2085

148. 6-methyl-trans-hept-2-enoyl-ACP:NAD+ oxidoreductase (A-specific) (rxn05446_c0), EC 1.3.1.0
   NADH + H+ + 6-methyl-trans-hept-2-enoyl-ACP -> NAD + 6-methyl-heptanoyl-ACP  (cytosol)
   Genes: CT0350

149. 6-methyl-heptanoyl-ACP:malonyl-[acyl-carrier-protein] C-acyltransferase (decarboxylating) (rxn05417_c0), EC 2.3.1.0
   Malonyl-acyl-carrierprotein- + 6-methyl-heptanoyl-ACP -> CO2 + ACP + 8-methyl-3-oxo-nonanoyl-ACP  (cytosol)
   Genes: CT2114 and CT0874 and CT2118

150. 8-methyl-3-oxo-nonanoyl-ACP:NADP+ oxidoreductase (rxn05418_c0), EC 1.1.1.0
   NADPH + H+ + 8-methyl-3-oxo-nonanoyl-ACP <-> NADP + 8-methyl-3-hydroxy-nonanoyl-ACP  (cytosol)
   Genes: CT2116 and CT2085

151. guanylate kinase (GMP:dATP) (rxn09562_c0)
   H+ + dATP + GMP <-> GDP + dADP  (cytosol)
   Genes: CT0247

152. RNA transcription (rxn13784_c0)
   -> RNA transcription  (cytosol)
   Genes: CT0156 and CT0004 and CT0990 and CT2162 and CT0155 and CT1164 and CT0240 and CT2119

153. Ferrocytochrome-c:oxygen oxidoreductase (rxn00058_c0), EC 1.7.2.1, 1.9.3.1
   O2 + 4 H+ + 4 Cytochrome c2+ <-> 2 H2O + 4 Cytochrome c3+  (cytosol)
   Genes: CT1817
   KEGG R00081

154. aldehyde dehydrogenase (aminoacetaldehyde, NAD) (rxn05735_c0)
   H2O + NAD + Aminoacetaldehyde -> NADH + Glycine + 2 H+  (cytosol)
   Genes: CT1886

155. aminopeptidase (rxn12643_c0), EC 3.4.13.18
   H2O + Ala-Leu -> L-Alanine + L-Leucine  (cytosol)
   Genes: CT2168 or CT1180 or CT1608 or CT1058

156. FACOAL170(anteiso) (rxn05251_c0), EC 6.2.1.3
   ATP + CoA + fa12 -> PPi + AMP + fa12coa  (cytosol)
   Genes: CT1156 and CT0046

157. Protein biosynthesis (rxn13782_c0)
   -> Protein biosynthesis  (cytosol)
   Genes: CT0153 and CT2173 and CT2179 and CT2189 and CT1783 and CT2177 and CT1833 and CT1650 and CT0236 and CT0154 and CT2112 and CT0261 and CT0245 and CT1163 and CT1552 and CT2193 and CT0013 and CT2158 and CT2178 and CT2172 and CT2175 and CT2188 and CT2170 and CT0268 and CT1506 and CT0003 and CT0606 and CT2183 and CT2185 and CT2129 and CT2163 and CT0969 and CT0166 and CT1323 and CT1614 and CT1782 and CT1919 and CT1387 and CT1453 and CT1373 and CT2215 and CT2194 and CT1166 and CT0311 and CT2171 and CT1611 and CT2166 and CT0563 and CT2165 and CT2135 and CT2184 and CT2164 and CT2190 and CT2130 and CT2132 and CT2181 and CT2187 and CT1505 and CT2133 and CT2176 and CT1781 and CT1576 and CT2161 and CT0730 and CT2128 and CT2182 and CT0152 and CT0015 and CT0299 and CT2126 and CT2174 and CT2180 and CT2186

158. 2-Acetolactate methylmutase (rxn02187_c0), EC 5.4.99.3
   ALCTT <-> 2-Oxo-3-hydroxyisovalerate  (cytosol)
   Genes: CT0616
   KEGG R03052

159. 3-Oxooctodecanoyl-ACP:malonyl-[acyl-carrier-protein] C-acyltransferase (decarboxylating) (rxn05460_c0), EC 2.3.1.0
   hexadecanoyl-acp + Malonyl-acyl-carrierprotein- -> CO2 + ACP + 3-Oxooctodecanoyl-ACP  (cytosol)
   Genes: CT2114 and CT0874 and CT2118

160. 3-Hydroxyoctodecanoyl-ACP:NADP+ oxidoreductase (rxn05461_c0), EC 1.1.1.0
   NADPH + H+ + 3-Oxooctodecanoyl-ACP <-> NADP + 3-Hydroxyoctodecanoyl-ACP  (cytosol)
   Genes: CT2116 and CT2085

161. rxn04132 (rxn04132_c0)
   H2O + 5-Hydroxyisourate -> CO2 + H+ + (R)-Allantoin  (cytosol)
   KEGG R06063

162. D-mannose-6-phosphate aldose-ketose-isomerase (rxn00559_c0), EC 5.3.1.8
   D-mannose-6-phosphate <-> D-fructose-6-phosphate  (cytosol)
   Genes: CT0309
   KEGG R00772

163. D-glucose-6-phosphate aldose-ketose-isomerase (rxn00558_c0), EC 5.3.1.9
   D-glucose-6-phosphate <-> D-fructose-6-phosphate  (cytosol)
   Genes: CT0988
   KEGG R00771

164. FACOAL140(ISO) (rxn05247_c0), EC 6.2.1.3
   ATP + CoA + fa1 -> PPi + AMP + fa1coa  (cytosol)
   Genes: CT1156 and CT0046

165. 4-methyl-trans-pent-2-enoyl-ACP:NAD+ oxidoreductase (A-specific) (rxn05445_c0), EC 1.3.1.0
   NADH + H+ + 4-methyl-trans-pent-2-enoyl-ACP -> NAD + 4-methyl-pentanoyl-ACP  (cytosol)
   Genes: CT0350

166. 4-methyl-pentanoyl-ACP:malonyl-[acyl-carrier-protein] C-acyltransferase (decarboxylating) (rxn05413_c0), EC 2.3.1.0
   Malonyl-acyl-carrierprotein- + 4-methyl-pentanoyl-ACP -> CO2 + ACP + 6-methyl-3-oxo-heptanoyl-ACP  (cytosol)
   Genes: CT2114 and CT0874 and CT2118

167. 6-methyl-3-oxo-heptanoyl-ACP:NADP+ oxidoreductase (rxn05414_c0), EC 1.1.1.0
   NADPH + H+ + 6-methyl-3-oxo-heptanoyl-ACP <-> NADP + 6-methyl-3-hydroxy-heptanoyl-ACP  (cytosol)
   Genes: CT2116 and CT2085

168. 12-methyl-trans-tridec-2-enoyl-ACP:NAD+ oxidoreductase (A-specific) (rxn05449_c0), EC 1.3.1.0
   NADH + H+ + 12-methyl-trans-tridec-2-enoyl-ACP -> NAD + 12-methyl-tridecanoyl-ACP  (cytosol)
   Genes: CT0350

169. 12-methyl-tridecanoyl-ACP:malonyl-[acyl-carrier-protein] C-acyltransferase (decarboxylating) (rxn05429_c0), EC 2.3.1.0
   Malonyl-acyl-carrierprotein- + 12-methyl-tridecanoyl-ACP -> CO2 + ACP + 14-methyl-3-oxo-pentadecanoyl-ACP  (cytosol)
   Genes: CT2114 and CT0874 and CT2118

170. 14-methyl-3-oxo-pentadecanoyl-ACP:NADP+ oxidoreductase (rxn05430_c0), EC 1.1.1.0
   NADPH + H+ + 14-methyl-3-oxo-pentadecanoyl-ACP <-> NADP + 14-methyl-3-hydroxy-pentadecanoyl-ACP  (cytosol)
   Genes: CT2116 and CT2085

171. glycerol-3-phosphate: acyl-coa acyltransferase (16:0) (rxn10202_c0), EC 2.3.1.15
   H+ + Glycerol-3-phosphate + Palmitoyl-CoA -> CoA + 1-hexadecanoyl-sn-glycerol 3-phosphate  (cytosol)
   Genes: CT2113 and CT0093

172. palmitoyl-1-acylglycerol-3-phosphate O-acyltransferase (rxn10211_c0), EC 2.3.1.51
   Palmitoyl-CoA + 1-hexadecanoyl-sn-glycerol 3-phosphate -> CoA + 1,2-dihexadecanoyl-sn-glycerol 3-phosphate  (cytosol)
   Genes: CT2036

173. 4a-hydroxytetrahydrobiopterin hydro-lyase (rxn03236_c0), EC 4.2.1.96
   4a-Hydroxytetrahydrobiopterin <-> H2O + Dihydrobiopterin  (cytosol)
   Genes: CT0342
   KEGG R04734

174. FACOAL170(ISO) (rxn05252_c0), EC 6.2.1.3
   ATP + CoA + fa11 -> PPi + AMP + fa11coa  (cytosol)
   Genes: CT1156 and CT0046

175. FACOAL150(ISO) (rxn05249_c0), EC 6.2.1.3
   ATP + CoA + fa3 -> PPi + AMP + fa3coa  (cytosol)
   Genes: CT1156 and CT0046

176. Dihydrolipoamide:NAD+ oxidoreductase (rxn01241_c0), EC 1.8.1.4
   NAD + Dihydrolipoamide <-> NADH + H+ + Lipoamide  (cytosol)
   Genes: CT1298 and CT1961
   KEGG R01698

177. 8-methyl-trans-non-2-enoyl-ACP:NAD+ oxidoreductase (A-specific) (rxn05447_c0), EC 1.3.1.0
   NADH + H+ + 8-methyl-trans-non-2-enoyl-ACP -> NAD + 8-methyl-nonanoyl-ACP  (cytosol)
   Genes: CT0350

178. 8-methyl-nonanoyl-ACP:malonyl-[acyl-carrier-protein] C-acyltransferase (decarboxylating) (rxn05421_c0), EC 2.3.1.0
   Malonyl-acyl-carrierprotein- + 8-methyl-nonanoyl-ACP -> CO2 + ACP + 10-methyl-3-oxo-undecanoyl-ACP  (cytosol)
   Genes: CT2114 and CT0874 and CT2118

179. 10-methyl-3-oxo-undecanoyl-ACP:NADP+ oxidoreductase (rxn05422_c0), EC 1.1.1.0
   NADPH + H+ + 10-methyl-3-oxo-undecanoyl-ACP <-> NADP + 10-methyl-3-hydroxy-undecanoyl-ACP  (cytosol)
   Genes: CT2116 and CT2085

180. 1,4-alpha-glucan-branching enzyme (rxn05740_c0)
   Phosphate + Glycogen <-> Glucose-1-phosphate + glycogen(n-1)  (cytosol)
   Genes: CT1596

181. rxn04133 (rxn04133_c0)
   H2O + 5-Hydroxyisourate -> CO2 + H+ + Allantoin  (cytosol)
   KEGG R06064

182. Acetamide amidohydrolase (rxn00231_c0), EC 3.5.1.4
   H2O + Acetamide -> NH3 + Acetate  (cytosol)
   Genes: CT1510
   KEGG R00321

183. protein-dithiol:NADP+ oxidoreductase (rxn06526_c0), EC 1.8.1.8
   NADP + Protein dithiol <-> NADPH + H+ + Protein disulfide  (cytosol)
   Genes: CT1075
   KEGG R03914

184. trans-Octodec-2-enoyl-ACP:NAD+ oxidoreductase (A-specific) (rxn05464_c0), EC 1.3.1.0
   NADH + H+ + trans-Octodec-2-enoyl-ACP -> NAD + Octodecanoyl-ACP  (cytosol)
   Genes: CT0350

185. Adenosine 3',5'-bisphosphate 3'-phosphohydrolase (rxn00137_c0), EC 3.1.3.7
   H2O + Adenosine 3-5-bisphosphate -> Phosphate + AMP  (cytosol)
   KEGG R00188

186. rxn12008 (rxn12008_c0), EC 2.5.1.-
   Isopentenyldiphosphate + all-trans-Heptaprenyl diphosphate -> PPi + H+ + Farnesylfarnesylgeraniol  (cytosol)
   KEGG R05611

187. stearoyl-cardiolipin synthase (rxn10336_c0)
   2 Phosphatidylglycerol dioctadecanoyl -> Glycerol + Stearoylcardiolipin (B. subtilis)  (cytosol)

188. 2-octaprenyl-6-methoxyphenol hydroxylase (rxn12224_c0)
   O2 + 2-Octaprenyl-6-methoxyphenol -> H2O + 2-Octaprenyl-6-methoxy-1,4-benzoquinone  (cytosol)

189. 2-octaprenylphenol hydroxylase (rxn12225_c0)
   O2 + 2 2-Octaprenylphenol -> 2 2-Octaprenyl-6-hydroxyphenol  (cytosol)

190. peptide-methionine:thioredoxin-disulfide S-oxidoreductase (rxn07438_c0), EC 1.8.4.12
   H2O + trdox + Peptide-L-methionine <-> trdrd + Peptide-L-methionine (R)-S-oxide  (cytosol)
   Genes: CT0103 and CT1278
   KEGG R07607

191. hydrogen peroxide reductase (thioredoxin) (rxn09296_c0), EC 1.11.1.-
   H2O2 + trdrd -> 2 H2O + trdox  (cytosol)
   Genes: CT0841 and CT0785

192. S-Adenosyl-L-methionine hydrolase (rxn00125_c0), EC 3.3.1.2
   H+ + 5-Methylthioadenosine + L-Homoserine -> H2O + S-Adenosyl-L-methionine  (cytosol)
   KEGG R00175

193. Spermidine synthase (rxn13085_c0)
   S-Adenosyl-L-methionine + Putrescine -> CO2 + 5-Methylthioadenosine + Spermidine  (cytosol)